De Novo Triacylglycerol Biosynthesis TG(i-21:0/i-19:0/i-20:0) (SMP0041459, PW042363)

Organism: Homo sapiens
Category: Metabolic

Steps
1. NADH + Dihydroxyacetone phosphate + Hydrogen Ion => NAD + Glycerol 3-phosphate; enzyme: Glycerol-3-phosphate dehydrogenase [NAD(+)], cytoplasmic (GPD1)
2. Isoheneicosanoyl-CoA + Glycerol 3-phosphate => Coenzyme A + LPA(i-21:0/0:0); enzyme: Glycerol-3-phosphate acyltransferase 1, mitochondrial (GPAM)
3. LPA(i-21:0/0:0) + Isononadecanoyl-CoA => Coenzyme A + PA(i-21:0/i-19:0); enzyme: 1-acyl-sn-glycerol-3-phosphate acyltransferase alpha (AGPAT1)
4. Water + PA(i-21:0/i-19:0) => DG(i-21:0/i-19:0/0:0) + Phosphate; enzyme: Phosphatidate phosphatase LPIN1 (LPIN1)
5. DG(i-21:0/i-19:0/0:0) + Isoeicosanoyl-CoA => Coenzyme A + TG(i-21:0/i-19:0/i-20:0); enzyme: Diacylglycerol O-acyltransferase 1 (DGAT1)

Linked pathways
Glycolysis via Dihydroxyacetone phosphate

Proteins
Glycerol-3-phosphate acyltransferase 1, mitochondrial (GPAM, Q9HCL2); Glycerol-3-phosphate dehydrogenase [NAD(+)], cytoplasmic (GPD1, P21695); 1-acyl-sn-glycerol-3-phosphate acyltransferase alpha (AGPAT1, Q99943); Diacylglycerol O-acyltransferase 1 (DGAT1, O75907); Phosphatidate phosphatase LPIN1 (LPIN1, Q14693)

Metabolites
Coenzyme A; DG(i-21:0/i-19:0/0:0); Dihydroxyacetone phosphate; Glycerol 3-phosphate; Hydrogen Ion; Isoeicosanoyl-CoA; Isoheneicosanoyl-CoA; Isononadecanoyl-CoA; LPA(i-21:0/0:0); NAD; NADH; PA(i-21:0/i-19:0); Phosphate; TG(i-21:0/i-19:0/i-20:0); Water

Description
A triglyceride (TG, triacylglycerol, TAG, or triacylglyceride) is an ester derived from glycerol and three fatty acids. Triglycerides are the main constituents of body fat in humans and other animals, as well as vegetable fat. They are also present in the blood to enable the bidirectional transference of adipose fat and blood glucose from the liver, and are a major component of human skin oils. (Wikipedia) De novo biosynthesis of triglycerides is also known as the phosphatidic acid pathway, and it is mainly associated with the liver and adipose tissue. All membrane-localized enzymes are coloured dark green in the image. First, dihydroxyacetone phosphate (or glycerone phosphate) from glycolysis is used by the cytosolic enzyme glycerol-3-phosphate dehydrogenase [NAD(+)] to synthesize sn-glycerol 3-phosphate. Second, the mitochondrial outer membrane enzyme glycerol-3-phosphate acyltransferase esterifies an acyl-group to the sn-1 position of sn-glycerol 3-phosphate to form 1-acyl-sn-glycerol 3-phosphate (lysophosphatidic acid or LPA). The next three steps are localized to the endoplasmic reticulum membrane. The enzyme 1-acyl-sn-glycerol-3-phosphate acyltransferase converts LPA into phosphatidic acid (1,2-diacyl-sn-glycerol 3-phosphate) by esterifying an acyl-group to the sn-2 position of the glycerol backbone. Next, magnesium-dependent phosphatidate phosphatase catalyzes the conversion of phosphatidic acid into diacylglycerol. Last, the enzyme diacylglycerol O-acyltransferase synthesizes triacylglycerol from diacylglycerol and a fatty acyl-CoA.

References
PMID 18238778, PMID 21873652, PMID 16214399, PMID 8944226, PMID 24549054, PMID 7772607, PMID 14702039, PMID 17974005